One subsystem of m9-EX_glcn_e:7.44Context_Model (extrevaro/e-merlin), a genome-scale metabolic model of Pseudomonas putida KT2440: 3 reactions and 5 genes.
The model file names no subsystems; reactions are grouped by the subsystem or pathway that their identifiers have in BiGG, VMH, KEGG or MetaCyc, so a group may be only a fragment of its pathway.

1. ISC 2Fe 2S Synthesis
   2 Ferredoxin oxided form 2Fe 2S + 2 Fe2+ + 2 IscS with bound sulfur + IscU scaffold protein -> 2 Ferredoxin oxided form 2Fe 2S + 4 H+ + 2 IscS sulfur acceptor protein + IscU with bound [2Fe-2S] cluster  (cytosol)
   Genes: (PP_0842 and PP_0843 and PP_0844 and PP_0847) or (PP_0843 and PP_0844 and PP_0847 and PP_2435)

2. ISC 2Fe 2S Synthesis II
   2 Ferredoxin oxided form 2Fe 2S + 2 Fe2+ + 2 IscS with bound sulfur + IscU with bound [2Fe-2S] cluster -> 2 Ferredoxin oxided form 2Fe 2S + 4 H+ + 2 IscS sulfur acceptor protein + IscU with two bound [2Fe-2S] clusters  (cytosol)
   Genes: (PP_0842 and PP_0843 and PP_0844 and PP_0847) or (PP_0843 and PP_0844 and PP_0847 and PP_2435)

3. ISC 4Fe 4S Reduction
   2 Ferredoxin oxided form 2Fe 2S + 4 H+ + IscU with two bound [2Fe-2S] clusters -> 2 Ferredoxin oxided form 2Fe 2S + IscU with bound [4Fe-4S] cluster  (cytosol)
   Genes: PP_0843 and PP_0847

Subsystem: Cofactor and Prosthetic Group Biosynthesis, FeS clusters metabolism